1778.48 (emmamglass/ProbioticsAndWomensHealth): Retinol metabolism
Organism: Mycobacterium gordonae
3 reactions and 24 genes.
The model file names no subsystems; reactions are grouped by the subsystem or pathway that their identifiers have in BiGG, VMH, KEGG or MetaCyc, so a group may be only a fragment of its pathway.
Gene identifiers with a prefix, such as mid:MIP_03973, appear to be sequence matches in KEGG and can belong to other species.

1. Retinol Dehydrogenase, EC 1.1.1.1, 1.1.1.105
   Retinol + NAD <-> Retinal + NADH + H+  (cytosol)
   Genes: mid:MIP_03973 or esi:Exig_1536 or gjf:M493_14335 or bts:Btus_1061 or pact:CA264_20025 or bpe:BP0777 or dalk:DSCA_16220 or myo:OEM_49560 or pca:Pcar_2506 or mchi:AN480_23350 or nfa:NFA_35620 or nsl:BOX37_11170 or paj:PAJ_1939 or toy:FO059_07865 or mthn:4412656_03991 or mdx:BTO20_12475 or gpo:GPOL_c28920 or msa:Mycsm_01089 or rer:RER_36780 or laj:A0128_04240 or gta:BCM27_04540 or mfj:MFLOJ_41770

2. Retinol: Nadp+ Oxidoreductase, EC 1.1.1.-, 1.1.1.300
   NADP + Retinol <-> NADPH + H+ + Retinal  (cytosol)
   Genes: hoh:Hoch_2073 or est:DN752_01525

3. rxn11894, EC 1.1.1.-
   9-cis-Retinol + NADP <-> 9-cis-Retinal + NADPH + H+  (cytosol)
   Genes: hoh:Hoch_2073 or est:DN752_01525